Exchange and demand reactions in Lacticaseibacillus paracasei subsp. paracasei 8700:2
Subsystem of Lactobacillus paracasei subsp. paracasei 8700:2 (Tjmoutinho/Lactobacillus), a genome-scale metabolic model of Lacticaseibacillus paracasei subsp. paracasei 8700:2. It holds 107 reactions.

Boundary reactions, extracellular, both ways: H+; L-methionine R-oxide; Pb; Glycine; L-alanylglycine; ala-L-Thr-L; ala-L-glu-L; Salicin; Cd2+; GLUM; D-Fructose; Glycerol-3-phosphate; H2O; Cu2+; D-Mannitol; Cys-Gly; GLCN; NH3; hexanesulfonate; Fe2+; Maltose; Glycerol; Gly-Met; Phosphate; L-Methionine; Choline sulfate; Zn2+; Choline; ala-L-asp-L; Sucrose; Melibiose; ethanesulfonate; Dulcose; Taurine; 2-keto-3-deoxygluconate; Gly-Phe; D-Serine; L-Serine; D-Methionine; N-Acetyl-D-glucosamine; Butyro-betaine; Gly-Cys; Ursin; LACT; XAN; Gly-Gln; Riboflavin; Amylotriose; Sorbitol; D-Alanine; Mg; D-Mannose; Thyminose; Isethionate; butanesulfonate; L-Lysine; BET; Gly-Tyr; fe3; Na+; Mn2+; Co2+; ARSENOBETAINE; L-Methionine S-oxide; Hg2+; Ala-Leu; L-Cysteate; gly-asp-L; D-Glucose; MOPS; TRHL; D-Ribose; crotonobetaine; Sulfoacetate; gly-pro-L; Maltohexaose; Gly-Leu; BIOT; O2; gly-glu-L; methanesulfonate; Ala-Gln; Uracil; L-Glutamine; met-L-ala-L; gly-asn-L; K+; Ala-His; Thiamin; CELB; L-Inositol; CO2; PAN; L-Isoleucine; L-Valine; Folate; Nicotinamide ribonucleotide; Menaquinone 7; L-Arginine; Spermidine; Sulfate; L-Tryptophan; Cl-; ocdca; Heme; Ca2+.

Boundary reactions, cytosol, both ways: Biomass.